Pathway: Nucleotide metabolism - Burkholderia plantarii PG1
KEGG pathway bgp01232
Organism: Burkholderia plantarii PG1 (Prokaryotes > Bacteria > Betaproteobacteria > Burkholderia)
Derived from the reference map by orthology, which does not show that the pathway is active here.
Class: Pathway map

Deoxyribonucleotide biosynthesis, ADP/GDP/CDP/UDP => dATP/dGTP/dCTP/dUTP (module M00053, complete in this genome)
1. ADP => dADP. dADP + Thioredoxin disulfide + H2O <=> Thioredoxin + ADP (R02017, EC 1.17.4.1). Catalysed by ribonucleoside-diphosphate reductase alpha chain: nrdA (BGL_1c04830); ribonucleoside-diphosphate reductase beta chain: nrdB (BGL_1c04840), nrdB (BGL_2c07110).
2. dADP <=> dATP. ATP + dADP <=> ADP + dATP (R01137, EC 2.7.4.6). Catalysed by nucleoside-diphosphate kinase: ndk (BGL_1c22430).
3. New starting compound: GDP => dGDP. dGDP + Thioredoxin disulfide + H2O <=> GDP + Thioredoxin (R02019, EC 1.17.4.1). Catalysed by ribonucleoside-diphosphate reductase alpha chain: nrdA; ribonucleoside-diphosphate reductase beta chain: nrdB.
4. dGDP <=> dGTP. ATP + dGDP <=> ADP + dGTP (R01857, EC 2.7.4.6). Catalysed by nucleoside-diphosphate kinase: ndk.
5. New starting compound: CDP => dCDP. dCDP + Thioredoxin disulfide + H2O <=> Thioredoxin + CDP (R02024, EC 1.17.4.1). Catalysed by ribonucleoside-diphosphate reductase alpha chain: nrdA; ribonucleoside-diphosphate reductase beta chain: nrdB.
6. dCDP <=> dCTP. ATP + dCDP <=> ADP + dCTP (R02326, EC 2.7.4.6). Catalysed by nucleoside-diphosphate kinase: ndk.
7. New starting compound: UDP <=> dUDP. dUDP + Thioredoxin disulfide + H2O <=> Thioredoxin + UDP (R02018, EC 1.17.4.1). Catalysed by ribonucleoside-diphosphate reductase alpha chain: nrdA; ribonucleoside-diphosphate reductase beta chain: nrdB.
8. dUDP <=> dUTP. ATP + dUDP <=> ADP + dUTP (R02331, EC 2.7.4.6). Catalysed by nucleoside-diphosphate kinase: ndk.

Pyrimidine deoxyribonucleotide biosynthesis, UDP => dTTP (module M00938, complete in this genome)
1. UDP <=> dUDP. Reaction R02018 (nrdA, nrdB), as in step 7 of module M00053.
2. dUDP <=> dUTP. Reaction R02331 (ndk), as in step 8 of module M00053.
3. dUTP => dUMP. dUTP + H2O <=> dUMP + Diphosphate (R02100, EC 3.6.1.23). Catalysed by dUTP diphosphatase: BGL_1c30220.
4. dUMP => dTMP. dUMP + 5,10-Methylenetetrahydrofolate <=> Dihydrofolate + dTMP (R02101, EC 2.1.1.45). Catalysed by thymidylate synthase: thyA (BGL_1c09530), thyA (BGL_2c23440).
5. dTMP => dTDP. ATP + dTMP <=> ADP + dTDP (R02094, EC 2.7.4.9). Catalysed by dTMP kinase: tmk (BGL_1c23160).
6. dTDP <=> dTTP. ATP + dTDP <=> ADP + dTTP (R02093, EC 2.7.4.6). Catalysed by nucleoside-diphosphate kinase: ndk.

Guanine ribonucleotide biosynthesis, IMP => GDP,GTP (module M00050, complete in this genome)
1. IMP => Xanthosine 5'-phosphate. IMP + NAD+ + H2O <=> Xanthosine 5'-phosphate + NADH + H+ (R01130, EC 1.1.1.205). Catalysed by IMP dehydrogenase: BGL_1c24360.
2. Xanthosine 5'-phosphate => GMP. ATP + Xanthosine 5'-phosphate + Ammonia <=> AMP + Diphosphate + GMP (R01230, EC 6.3.5.2). Catalysed by GMP synthase (glutamine-hydrolysing): BGL_1c00430, BGL_1c10610, BGL_1c24340. Alternatively: ATP + Xanthosine 5'-phosphate + L-Glutamine + H2O <=> AMP + Diphosphate + GMP + L-Glutamate (R01231, EC 6.3.5.2). Catalysed by GMP synthase (glutamine-hydrolysing): BGL_1c00430, BGL_1c10610, BGL_1c24340.
3. GMP <=> GDP. ATP + GMP <=> ADP + GDP (R00332, EC 2.7.4.8). Catalysed by guanylate kinase: gmk (BGL_1c08630).
4. GDP <=> GTP. ATP + GDP <=> ADP + GTP (R00330, EC 2.7.4.6). Catalysed by nucleoside-diphosphate kinase: ndk.

Pyrimidine ribonucleotide biosynthesis, UMP => UDP/UTP,CDP/CTP (module M00052, complete in this genome)
1. UMP <=> UDP. ATP + UMP <=> ADP + UDP (R00158, EC 2.7.4.22). Catalysed by uridylate kinase: pyrH (BGL_1c24590).
2. UDP <=> UTP. ATP + UDP <=> ADP + UTP (R00156, EC 2.7.4.6). Catalysed by nucleoside-diphosphate kinase: ndk.
3. UTP => CTP. ATP + UTP + Ammonia <=> ADP + Orthophosphate + CTP (R00571, EC 6.3.4.2). Catalysed by CTP synthase: BGL_1c26090. Alternatively: ATP + UTP + L-Glutamine + H2O <=> ADP + Orthophosphate + CTP + L-Glutamate (R00573, EC 6.3.4.2). Catalysed by CTP synthase: BGL_1c26090.
4. CTP <=> CDP. ATP + CDP <=> ADP + CTP (R00570, EC 2.7.4.6). Catalysed by nucleoside-diphosphate kinase: ndk.

Adenine ribonucleotide degradation, AMP => Urate (module M00958, complete in this genome)
1. AMP => IMP. Reaction R00181. No gene is listed for this step.
2. IMP => Inosine. IMP + H2O <=> Inosine + Orthophosphate (R01126, EC 3.1.3.5). Catalysed by 5'/3'-nucleotidase: surE (BGL_1c22510).
3. From the substrate of step 1: AMP => Adenosine. AMP + H2O <=> Adenosine + Orthophosphate (R00183, EC 3.1.3.5). Catalysed by 5'/3'-nucleotidase: surE.
4. Adenosine => Inosine. Adenosine + H2O <=> Inosine + Ammonia (R01560, EC 3.5.4.4). Catalysed by purine-nucleoside/S-methyl-5'-thioadenosine phosphorylase / adenosine deaminase: BGL_1c22200.
5. Inosine <=> Hypoxanthine. Inosine + Orthophosphate <=> Hypoxanthine + alpha-D-Ribose 1-phosphate (R01863, EC 2.4.2.1). Catalysed by purine-nucleoside/S-methyl-5'-thioadenosine phosphorylase / adenosine deaminase: BGL_1c22200.
6. Hypoxanthine => Xanthine. Hypoxanthine + NAD+ + H2O <=> Xanthine + NADH + H+ (R01768, EC 1.17.1.4). Catalysed by xanthine dehydrogenase YagR molybdenum-binding subunit: yagR (BGL_2c25210); xanthine dehydrogenase YagS FAD-binding subunit: yagS (BGL_2c25200); xanthine dehydrogenase small subunit: xdhA (BGL_1c06930); xanthine dehydrogenase large subunit: xdhB (BGL_1c06940); xanthine dehydrogenase YagT iron-sulfur-binding subunit: yagT (BGL_2c25190).
7. Xanthine => Urate. Xanthine + NAD+ + H2O <=> Urate + NADH + H+ (R02103, EC 1.17.1.4). Catalysed by xanthine dehydrogenase YagR molybdenum-binding subunit: yagR; xanthine dehydrogenase YagS FAD-binding subunit: yagS; xanthine dehydrogenase small subunit: xdhA; xanthine dehydrogenase large subunit: xdhB; xanthine dehydrogenase YagT iron-sulfur-binding subunit: yagT.

Adenine ribonucleotide biosynthesis, IMP => ADP,ATP (module M00049, complete in this genome)
1. IMP => N6-(1,2-Dicarboxyethyl)-AMP. GTP + IMP + L-Aspartate <=> GDP + Orthophosphate + N6-(1,2-Dicarboxyethyl)-AMP (R01135, EC 6.3.4.4). Catalysed by adenylosuccinate synthase: purA (BGL_1c22290).
2. N6-(1,2-Dicarboxyethyl)-AMP => AMP. N6-(1,2-Dicarboxyethyl)-AMP <=> Fumarate + AMP (R01083, EC 4.3.2.2). Catalysed by adenylosuccinate lyase: purB (BGL_1c05430).
3. AMP <=> ADP. ATP + AMP <=> 2 ADP (R00127, EC 2.7.4.3). Catalysed by adenylate kinase: BGL_1c30540.
4. ADP <=> ATP. ATP + NDP <=> ADP + Nucleoside triphosphate (R00331, EC 2.7.4.6). Catalysed by nucleoside-diphosphate kinase: ndk.

Guanine ribonucleotide degradation, GMP => Urate (module M00959, complete in this genome)
1. GMP => Guanosine. GMP + H2O <=> Guanosine + Orthophosphate (R01227, EC 3.1.3.5). Catalysed by 5'/3'-nucleotidase: surE.
2. Guanosine <=> Guanine. Guanosine + Orthophosphate <=> Guanine + alpha-D-Ribose 1-phosphate (R02147, EC 2.4.2.1). Catalysed by purine-nucleoside/S-methyl-5'-thioadenosine phosphorylase / adenosine deaminase: BGL_1c22200.
3. Guanine => Xanthine. Guanine + H2O <=> Xanthine + Ammonia (R01676, EC 3.5.4.3). Catalysed by guanine deaminase: guaD (BGL_1c08800).
4. Xanthine => Urate. Reaction R02103 (yagR, yagS, xdhA, xdhB, yagT), as in step 7 of module M00958.

Further reactions
- AMP => Adenine. AMP + H2O <=> Adenine + D-Ribose 5-phosphate (R00182, EC 3.2.2.4). Catalysed by AMP nucleosidase: amn (BGL_2c21610).
- Adenine <=> AMP. AMP + Diphosphate <=> Adenine + 5-Phospho-alpha-D-ribose 1-diphosphate (R00190, EC 2.4.2.7). Catalysed by adenine phosphoribosyltransferase: BGL_1c32830.
- Adenine => Hypoxanthine. Adenine + H2O <=> Hypoxanthine + Ammonia (R01244, EC 3.5.4.2). Catalysed by adenine deaminase: add (BGL_1c08820).
- Hypoxanthine => IMP. IMP + Diphosphate <=> Hypoxanthine + 5-Phospho-alpha-D-ribose 1-diphosphate (R01132, EC 2.4.2.8). Catalysed by hypoxanthine phosphoribosyltransferase: hpt (BGL_1c04790).
- dGTP => Deoxyguanosine. dGTP + H2O <=> Deoxyguanosine + Triphosphate (R01856, EC 3.1.5.1). Catalysed by dGTPase: BGL_1c02990.
- dGMP => Deoxyguanosine. dGMP + H2O <=> Deoxyguanosine + Orthophosphate (R01968, EC 3.1.3.5). Catalysed by 5'/3'-nucleotidase: surE.
- Guanine => GMP. GMP + Diphosphate <=> Guanine + 5-Phospho-alpha-D-ribose 1-diphosphate (R01229, EC 2.4.2.8). Catalysed by hypoxanthine phosphoribosyltransferase: hpt.
- dGMP <=> dGDP. ATP + dGMP <=> ADP + dGDP (R02090, EC 2.7.4.8). Catalysed by guanylate kinase: gmk.
- Cytosine => Uracil. Cytosine + H2O <=> Uracil + Ammonia (R00974, EC 3.5.4.1). Catalysed by cytosine/creatinine deaminase: codA (BGL_2c12040).
- Uracil => UMP. UMP + Diphosphate <=> Uracil + 5-Phospho-alpha-D-ribose 1-diphosphate (R00966, EC 2.4.2.9). Catalysed by uracil phosphoribosyltransferase: BGL_1c28140; pyrimidine operon attenuation protein / uracil phosphoribosyltransferase: pyrR (BGL_1c07190).
- UMP => Uridine. UMP + H2O <=> Uridine + Orthophosphate (R00963, EC 3.1.3.5). Catalysed by 5'/3'-nucleotidase: surE.
- CMP => Cytidine. CMP + H2O <=> Cytidine + Orthophosphate (R00511, EC 3.1.3.5). Catalysed by 5'/3'-nucleotidase: surE.
- CMP <=> CDP. ATP + CMP <=> ADP + CDP (R00512, EC 2.7.4.25). Catalysed by CMP/dCMP kinase: cmk (BGL_1c09140).
- Cytidine => Uridine. Cytidine + H2O <=> Uridine + Ammonia (R01878, EC 3.5.4.5). Catalysed by cytidine deaminase: cdd (BGL_2c22990).
- dUMP => dUDP. ATP + dUMP <=> ADP + dUDP (R02098, EC 2.7.4.9). Catalysed by dTMP kinase: tmk.
- dUMP => Deoxyuridine. dUMP + H2O <=> Deoxyuridine + Orthophosphate (R02102, EC 3.1.3.5). Catalysed by 5'/3'-nucleotidase: surE.
- dCMP => Deoxycytidine. dCMP + H2O <=> Deoxycytidine + Orthophosphate (R01664, EC 3.1.3.5). Catalysed by 5'/3'-nucleotidase: surE.
- dCMP <=> dCDP. ATP + dCMP <=> ADP + dCDP (R01665, EC 2.7.4.25). Catalysed by CMP/dCMP kinase: cmk.
- Deoxycytidine => Deoxyuridine. Deoxycytidine + H2O <=> Deoxyuridine + Ammonia (R02485, EC 3.5.4.5). Catalysed by cytidine deaminase: cdd.
- dCTP => dUTP. dCTP + H2O <=> dUTP + Ammonia (R02325, EC 3.5.4.13). Catalysed by dCTP deaminase: BGL_1c29500, BGL_2c09650, BGL_2c09660.
- dTMP => Thymidine. dTMP + H2O <=> Thymidine + Orthophosphate (R01569, EC 3.1.3.5). Catalysed by 5'/3'-nucleotidase: surE.
- dTTP => dTMP. dTTP + H2O <=> dTMP + Diphosphate (R11323, EC 3.6.1.-). Catalysed by nucleoside triphosphate pyrophosphatase: BGL_1c28210.
- Adenosine <=> AMP. ATP + Adenosine <=> ADP + AMP (R00185, EC 2.7.1.20). Catalysed by adenosine kinase: BGL_1c04870.
- Adenosine <=> Adenine. Adenosine + Orthophosphate <=> Adenine + alpha-D-Ribose 1-phosphate (R01561, EC 2.4.2.1). Catalysed by purine-nucleoside/S-methyl-5'-thioadenosine phosphorylase / adenosine deaminase: BGL_1c22200.
- Xanthine => Xanthosine 5'-phosphate. Xanthosine 5'-phosphate + Diphosphate <=> Xanthine + 5-Phospho-alpha-D-ribose 1-diphosphate (R02142, EC 2.4.2.8). Catalysed by hypoxanthine phosphoribosyltransferase: hpt.
- Xanthosine 5'-phosphate => Xanthosine. Xanthosine 5'-phosphate + H2O <=> Xanthosine + Orthophosphate (R02719, EC 3.1.3.5). Catalysed by 5'/3'-nucleotidase: surE.
- ATP => dATP. ATP + Formate <=> dATP + CO2 + H2O (R11634, EC 1.1.98.6). Catalysed by ribonucleoside-triphosphate reductase (formate): nrdD (BGL_2c23650).
- GTP => dGTP. GTP + Formate <=> dGTP + CO2 + H2O (R11633, EC 1.1.98.6). Catalysed by ribonucleoside-triphosphate reductase (formate): nrdD.
- UTP => UMP. UTP + H2O <=> UMP + Diphosphate (R00662, EC 3.6.1.-). Catalysed by nucleoside triphosphate pyrophosphatase: BGL_1c28210.
- UTP => dUTP. UTP + Formate <=> dUTP + CO2 + H2O (R11635, EC 1.1.98.6). Catalysed by ribonucleoside-triphosphate reductase (formate): nrdD.
- CTP => CMP. CTP + H2O <=> CMP + Diphosphate (R00515, EC 3.6.1.-). Catalysed by nucleoside triphosphate pyrophosphatase: BGL_1c28210.
- CTP => dCTP. CTP + Formate <=> dCTP + CO2 + H2O (R11636, EC 1.1.98.6). Catalysed by ribonucleoside-triphosphate reductase (formate): nrdD.
- XTP => Xanthosine 5'-phosphate. XTP + H2O <=> Xanthosine 5'-phosphate + Diphosphate (R02720, EC 3.6.1.66). Catalysed by XTP/dITP diphosphohydrolase: rdgB (BGL_1c08600).
- dIDP <=> dITP. ATP + dIDP <=> ADP + dITP (R03530, EC 2.7.4.6). Catalysed by nucleoside-diphosphate kinase: ndk.
- dITP => 2'-Deoxyinosine 5'-phosphate. dITP + H2O <=> 2'-Deoxyinosine 5'-phosphate + Diphosphate (R03531, EC 3.6.1.66). Catalysed by XTP/dITP diphosphohydrolase: rdgB.
- 2'-Deoxyinosine 5'-phosphate => Deoxyinosine. 2'-Deoxyinosine 5'-phosphate + H2O <=> Deoxyinosine + Orthophosphate (R12958, EC 3.1.3.5). Catalysed by 5'/3'-nucleotidase: surE.
- IDP <=> ITP. ATP + IDP <=> ADP + ITP (R00722, EC 2.7.4.6). Catalysed by nucleoside-diphosphate kinase: ndk.
- dAMP <=> dADP. ATP + dAMP <=> ADP + dADP (R01547, EC 2.7.4.3). Catalysed by adenylate kinase: BGL_1c30540.
- dAMP => Deoxyadenosine. dAMP + H2O <=> Deoxyadenosine + Orthophosphate (R02088, EC 3.1.3.5). Catalysed by 5'/3'-nucleotidase: surE.

Modules complete in this genome
- Adenine ribonucleotide biosynthesis, IMP => ADP,ATP (M00049)
- Guanine ribonucleotide biosynthesis, IMP => GDP,GTP (M00050)
- Pyrimidine ribonucleotide biosynthesis, UMP => UDP/UTP,CDP/CTP (M00052)
- Deoxyribonucleotide biosynthesis, ADP/GDP/CDP/UDP => dATP/dGTP/dCTP/dUTP (M00053)
- Pyrimidine deoxyribonucleotide biosynthesis, UDP => dTTP (M00938)
- Guanine ribonucleotide degradation, GMP => Urate (M00959)
- Adenine ribonucleotide degradation, AMP => Urate (M00958)
